De Novo Triacylglycerol Biosynthesis TG(20:2(11Z,14Z)/22:4(7Z,10Z,13Z,16Z)/20:4(5Z,8Z,11Z,14Z)) (SMP0160374)

Organism: Bos taurus
Category: Metabolite Pathway / Metabolic
Propagated by homology from SMP0034788

Description:
A triglyceride (TG, triacylglycerol, TAG, or triacylglyceride) is an ester derived from glycerol and three fatty acids. Triglycerides are the main constituents of body fat in humans and other animals, as well as vegetable fat. They are also present in the blood to enable the bidirectional transference of adipose fat and blood glucose from the liver, and are a major component of human skin oils. (Wikipedia) De novo biosynthesis of triglycerides is also known as the phosphatidic acid pathway, and it is mainly associated with the liver and adipose tissue. All membrane-localized enzymes are coloured dark green in the image. First, dihydroxyacetone phosphate (or glycerone phosphate) from glycolysis is used by the cytosolic enzyme glycerol-3-phosphate dehydrogenase [NAD(+)] to synthesize sn-glycerol 3-phosphate. Second, the mitochondrial outer membrane enzyme glycerol-3-phosphate acyltransferase esterifies an acyl-group to the sn-1 position of sn-glycerol 3-phosphate to form 1-acyl-sn-glycerol 3-phosphate (lysophosphatidic acid or LPA). The next three steps are localized to the endoplasmic reticulum membrane. The enzyme 1-acyl-sn-glycerol-3-phosphate acyltransferase converts LPA into phosphatidic acid (1,2-diacyl-sn-glycerol 3-phosphate) by esterifying an acyl-group to the sn-2 position of the glycerol backbone. Next, magnesium-dependent phosphatidate phosphatase catalyzes the conversion of phosphatidic acid into diacylglycerol. Last, the enzyme diacylglycerol O-acyltransferase synthesizes triacylglycerol from diacylglycerol and a fatty acyl-CoA.

Proteins:
Glycerol-3-phosphate dehydrogenase [NAD(+)], cytoplasmic (GPD1, Q5EA88)

Metabolites:
Adrenoyl-CoA; Arachidonyl-CoA; Coenzyme A; DG(20:2(11Z,14Z)/22:4(7Z,10Z,13Z,16Z)/0:0); Dihydroxyacetone phosphate; Eicosadienoyl-CoA; Glycerol 3-phosphate; Hydrogen Ion; LysoPA(20:2(11Z,14Z)/0:0); NAD; NADH; PA(20:2(11Z,14Z)/22:4(7Z,10Z,13Z,16Z)); Phosphate; TG(20:2(11Z,14Z)/22:4(7Z,10Z,13Z,16Z)/20:4(5Z,8Z,11Z,14Z)); Water

Reactions among these elements:
1. Dihydroxyacetone phosphate + NADH => Glycerol 3-phosphate + NAD; enzyme: Glycerol-3-phosphate dehydrogenase [NAD(+)], cytoplasmic (GPD1)
2. Eicosadienoyl-CoA + Glycerol 3-phosphate => Coenzyme A + LysoPA(20:2(11Z,14Z)/0:0); enzyme: Glycerol-3-phosphate acyltransferase (GNPAT)
3. LysoPA(20:2(11Z,14Z)/0:0) + Adrenoyl-CoA => Coenzyme A + PA(20:2(11Z,14Z)/22:4(7Z,10Z,13Z,16Z)); enzyme: 1-Acyl-sn-glycerol-3-phosphate acyltransferase (AGPAT1)
4. PA(20:2(11Z,14Z)/22:4(7Z,10Z,13Z,16Z)) + Water => DG(20:2(11Z,14Z)/22:4(7Z,10Z,13Z,16Z)/0:0) + Phosphate; enzyme: Phosphatidate phosphatase
5. DG(20:2(11Z,14Z)/22:4(7Z,10Z,13Z,16Z)/0:0) + Arachidonyl-CoA => TG(20:2(11Z,14Z)/22:4(7Z,10Z,13Z,16Z)/20:4(5Z,8Z,11Z,14Z)) + Coenzyme A; enzyme: Diacylglycerol O-acyltransferase

References:
PMID 16305752, PMID 16276094, PMID 11860120, PMID 19393038, PMID 11827942, PMID 12077321